De Novo Triacylglycerol Biosynthesis TG(8:0/19:0/a-15:0) (SMP0106479, PW107520)

Organism: Rattus norvegicus
Category: Metabolic

Description
A triglyceride (TG, triacylglycerol, TAG, or triacylglyceride) is an ester derived from glycerol and three fatty acids. Triglycerides are the main constituents of body fat in humans and other animals, as well as vegetable fat. They are also present in the blood to enable the bidirectional transference of adipose fat and blood glucose from the liver, and are a major component of human skin oils (Wikipedia). De novo biosynthesis of triglycerides is also known as the phosphatidic acid pathway, and it is mainly associated with the liver and adipose tissue. All membrane-localized enzymes are coloured dark green in the image. First, dihydroxyacetone phosphate (or glycerone phosphate) from glycolysis is used by the cytosolic enzyme glycerol-3-phosphate dehydrogenase [NAD(+)] to synthesize sn-glycerol 3-phosphate. Second, the mitochondrial outer membrane enzyme glycerol-3-phosphate acyltransferase esterifies an acyl-group to the sn-1 position of sn-glycerol 3-phosphate to form 1-acyl-sn-glycerol 3-phosphate (lysophosphatidic acid or LPA). The next three steps are localized to the endoplasmic reticulum membrane. The enzyme 1-acyl-sn-glycerol-3-phosphate acyltransferase converts LPA into phosphatidic acid (1,2-diacyl-sn-glycerol 3-phosphate) by esterifying an acyl-group to the sn-2 position of the glycerol backbone. Next, magnesium-dependent phosphatidate phosphatase catalyzes the conversion of phosphatidic acid into diacylglycerol. Last, the enzyme diacylglycerol O-acyltransferase synthesizes triacylglycerol from diacylglycerol and a fatty acyl-CoA.

Reactions and transport
1. NADH + Dihydroxyacetone phosphate + Hydrogen Ion => NAD + Glycerol 3-phosphate; enzyme: Glycerol-3-phosphate dehydrogenase [NAD(+)], cytoplasmic (Gpd1l)
2. Octanoyl-CoA + Glycerol 3-phosphate => Coenzyme A + LPA(8:0/0:0); enzyme: Glycerol-3-phosphate acyltransferase 2, mitochondrial (Gpat2)
3. Transport: LPA(8:0/0:0) [Mitochondrial Outer Membrane] => LPA(8:0/0:0) [Endoplasmic Reticulum Membrane]
4. LPA(8:0/0:0) + Nonadecanoyl-CoA => Coenzyme A + PA(8:0/19:0); enzyme: 1-acylglycerol-3-phosphate O-acyltransferase 1
5. Water + PA(8:0/19:0) => DG(8:0/19:0/0:0) + Phosphate; enzyme: Lipin 2
6. Anteisopentadecanoyl-CoA + DG(8:0/19:0/0:0) => Coenzyme A + TG(8:0/19:0/a-15:0); enzyme: Diacylglycerol O-acyltransferase (Dgat1)

Linked pathways
Glycolysis via Dihydroxyacetone phosphate

Proteins
Glycerol-3-phosphate dehydrogenase [NAD(+)] (Gpd1l, D3ZAP9); Glycerol-3-phosphate acyltransferase 2, mitochondrial (Gpat2, D3ZI76); 1-acylglycerol-3-phosphate O-acyltransferase 1; Lipin 2; Diacylglycerol O-acyltransferase 1 (Dgat1, Q9ERM3)

Metabolites
Anteisopentadecanoyl-CoA; Coenzyme A; DG(8:0/19:0/0:0); Dihydroxyacetone phosphate; Glycerol 3-phosphate; Hydrogen Ion; LPA(8:0/0:0); NAD; NADH; Nonadecanoyl-CoA; Octanoyl-CoA; PA(8:0/19:0); Phosphate; TG(8:0/19:0/a-15:0); Water